One subsystem of 556499.3 (emmamglass/ProbioticsAndWomensHealth), a genome-scale metabolic model of Propionibacterium acidifaciens: 15 reactions and 23 genes.
The model file names no subsystems; reactions are grouped by the subsystem or pathway that their identifiers have in BiGG, VMH, KEGG or MetaCyc, so a group may be only a fragment of its pathway.
The model names genes by KEGG entries, such as gvi:glr2600. These are probably homologs, not this organism's own genes.

1. Phenylalanine Transaminase, EC 2.6.1.1, 2.6.1.5, 2.6.1.57
   Phenylpyruvate + L-Glutamate <=> L-Phenylalanine + 2-Oxoglutarate  (cytosol)
   Genes: gvi:glr2600 or pacd:EGX94_00770 or pacd:EGX94_12605

2. 3-oxo-5,6-dehydrosuberyl-CoA thiolase, EC 2.3.1.16
   (5Z)-7-carboxy-3-oxohept-5-enoyl-CoA + CoA <=> 5-Carboxy-2-pentenoyl-CoA + Acetyl-CoA  (cytosol)
   Genes: pacd:EGX94_04090

3. 2,3-Dehydroadipyl-Coa Hydratase, EC 4.2.1.17
   (3S)-3-Hydroxyadipyl-CoA <=> H2O + 5-Carboxy-2-pentenoyl-CoA  (cytosol)
   Genes: dex:HWD60_13890 or pacd:EGX94_04005 or pacd:EGX94_10675

4. 2-(1,2-Epoxy-1,2-Dihydrophenyl)Acetyl-Coa Isomerase, EC 5.3.3.18
   2-Oxepin-2(3H)-ylideneacetyl-CoA => 2-(1,2-Epoxy-1,2-dihydrophenyl)acetyl-CoA  (cytosol)
   Genes: pacd:EGX94_04090

5. Caffeoyl-CoA O-methyltransferase, EC 2.1.1.104
   Caffeoyl-CoA + S-Adenosyl-L-methionine <=> Feruloyl-CoA + S-Adenosyl-homocysteine + H+  (cytosol)
   Genes: mhd:Marky_1547

6. N-Benzoylglycine amidohydrolase, EC 3.5.1.32
   Hippurate + H2O <=> Benzoate + Glycine  (cytosol)
   Genes: buf:D8682_18605 or azd:CDA09_12625

7. trans-Cinnamate,NADH:oxygen oxidoreductase (2,3-hydroxylating), EC 1.14.12.19
   NADH + O2 + H+ + (E)-Cinnamate => cis-3-(3-Carboxyethenyl)-3,5-cyclohexadiene-1,2-diol + NAD  (cytosol)
   Genes: pfr:PFREUD_14960

8. 2-phenylacetamide amidohydrolase, EC 3.5.1.4
   2-Phenylacetamide + H2O + H+ <=> NH3 + PACT  (cytosol)
   Genes: vei:Veis_0353 or lagg:B0E33_10030

9. Phenylacetate-Coa Ligase, EC 6.2.1.30
   PACT + ATP + CoA => Phenylacetyl-CoA + PPi + AMP + 2 H+  (cytosol)
   Genes: dat:HRM2_37970 or dov:DSCO28_35770 or dba:Dbac_1405 or dwd:DSCW_47150 or dalk:DSCA_28400

10. Phenylacetyl-Coa:Oxygen Oxidoreductase (1,2-Epoxidizing), EC 1.14.13.149
   NADPH + O2 + H+ + Phenylacetyl-CoA => H2O + NADP + 2-(1,2-Epoxy-1,2-dihydrophenyl)acetyl-CoA  (cytosol)
   Genes: pof:GS400_12190 or rbm:TEF_06610

11. phenylacetyl-CoA:quinone oxidoreductase, EC 1.17.5.1
   H2O + 2 Chinone + Phenylacetyl-CoA <=> Phenylglyoxylyl-CoA + 2 Quinol  (cytosol)
   Genes: azd:CDA09_15515

12. phenylglyoxylyl-CoA hydrolase, EC 3.1.2.25
   H2O + Phenylglyoxylyl-CoA => Benzoylformate + CoA + H+  (cytosol)
   Genes: azd:CDA09_15515

13. Phenylpropanoate:NAD+ delta2-oxidoreductase, EC 1.3.1.31
   NADH + H+ + (E)-Cinnamate <=> Phenylpropanoate + NAD  (cytosol)
   Genes: tep:TepRe1_1798

14. 3-phenylpropanoate,NADH:oxygen oxidoreductase (2,3-hydroxylating), EC 1.14.12.19
   Phenylpropanoate + NADH + O2 + H+ => cis-3-(3-carboxyethyl)-3,5-cyclohexadiene-1,2-diol + NAD  (cytosol)
   Genes: pfr:PFREUD_14960

15. Aminephen-Rxn.P, EC 1.4.3.21, 1.4.3.4, 1.4.3.6
   Phenethylamine + H2O + O2 => alpha-Tolualdehyde + NH3 + H2O2  (cytosol)
   Genes: pacd:EGX94_08330

Genes: gvi:glr2600, pacd:EGX94_00770, pacd:EGX94_12605, dat:HRM2_37970, dov:DSCO28_35770, dba:Dbac_1405, dwd:DSCW_47150, dalk:DSCA_28400, pacd:EGX94_04090, mhd:Marky_1547, pof:GS400_12190, rbm:TEF_06610, buf:D8682_18605, azd:CDA09_12625, dex:HWD60_13890, pacd:EGX94_04005, pacd:EGX94_10675, azd:CDA09_15515, pfr:PFREUD_14960, vei:Veis_0353, lagg:B0E33_10030, tep:TepRe1_1798, pacd:EGX94_08330

Subsystem: Phenylalanine metabolism